One subsystem of AGORA2 Escherichia coli KTE168, a genome-scale metabolic model of Escherichia coli KTE168, version 2.01: 4 reactions and 7 genes.

- H2O + N-Methyl-2-oxoglutaramate ⇌ 2-Oxoglutarate + methylammonium in the cytosol. N-Methyl-2-oxoglutaramate methylamidohydrolase, encoded by WP_001297937.1 or WP_001350194.1 or WKO_RS03940.
- p-Hydroxyphenylethanolamine ⇌ (4-hydroxyphenyl)acetaldehyde + Ammonium in the cytosol. Octopamine hydro-lyase (deaminating), encoded by WKO_RS12140 or WP_001313999.1.
- FAD + H2O + trimethylamine → FADH2 + H+ + Trimethylamine N-oxide in the cytosol. NADH:trimethylamine-N-oxide oxidoreductase, irreversible, encoded by WKO_RS18085 or WKO_RS14275.
- 2 H+ + NADH + Trimethylamine N-oxide → H2O + NAD+ + trimethylamine in the cytosol. NADH:trimethylamine-N-oxide oxidorductase, irreversible, encoded by WKO_RS14275 or WKO_RS18085.

Subsystem: Primary amine metabolism